Parabacteroides_distasonis (ChildrenGutMicrobialGEMs): Terpenoid backbone biosynthesis
Organism: Parabacteroides distasonis
13 reactions.

1. isopentenyl-diphosphate:NAD(P)+ oxidoreductase (rxn04113), EC 1.17.1.2
   H+ + NADPH + 1-Hydroxy-2-methyl-2-butenyl 4-diphosphate → Isopentenyldiphosphate + H2O + NADP  (cytosol)

2. trans,trans-Farnesyl-diphosphate:isopentenyl-diphosphate (rxn01486), EC 2.5.1.29
   Isopentenyldiphosphate + Farnesyldiphosphate → PPi + Geranylgeranyl diphosphate  (cytosol)

3. di-trans,poly-cis-Decaprenyl-diphosphate:isopentenyl-diphosphate (rxn04308), EC 2.5.1.31
   7 Isopentenyldiphosphate + trans,trans,cis-Geranylgeranyl diphosphate → 7 PPi + Bactoprenyl diphosphate  (cytosol)

4. Isopentenyl-diphosphate delta3-delta2-isomerase (rxn00830), EC 5.3.3.2
   Isopentenyldiphosphate ⇌ DMAPP  (cytosol)

5. Dimethylallyl-diphosphate:isopentenyl-diphosphate (rxn01213), EC 2.5.1.1
   Isopentenyldiphosphate + DMAPP → PPi + Geranyldiphosphate  (cytosol)

6. Geranyl-diphosphate:isopentenyl-diphosphate geranyltrans-transferase (rxn01466), EC 2.5.1.1
   Isopentenyldiphosphate + Geranyldiphosphate → PPi + Farnesyldiphosphate  (cytosol)

7. dimethyallyl diphosphate:NADP+ oxidoreductase (rxn04996), EC 1.17.1.2
   H+ + NADPH + 1-Hydroxy-2-methyl-2-butenyl 4-diphosphate → H2O + NADP + DMAPP  (cytosol)

8. 1-Deoxy-D-xylulose-5-phosphate isomeroreductase (rxn03958), EC 1.1.1.267
   NADP + 2-C-methyl-D-erythritol4-phosphate ⇌ H+ + NADPH + 1-deoxy-D-xylulose5-phosphate  (cytosol)

9. 1-hydroxy-2-methyl-2-(E)-butenyl 4-diphosphate reductase (ipdp) (rxn08756), EC 1.17.1.2
   H+ + NADH + 1-Hydroxy-2-methyl-2-butenyl 4-diphosphate → Isopentenyldiphosphate + H2O + NAD  (cytosol)

10. 1-hydroxy-2-methyl-2-(E)-butenyl 4-diphosphate reductase (dmpp) (rxn08352), EC 1.17.1.2
   H+ + NADH + 1-Hydroxy-2-methyl-2-butenyl 4-diphosphate → H2O + NAD + DMAPP  (cytosol)

11. CTP: 2-C-Methyl-D-erythritol 4-phosphate cytidylyltransferase (rxn03907), EC 2.7.7.60
   CTP + 2-C-methyl-D-erythritol4-phosphate ⇌ PPi + 4--cytidine5-diphospho-2-C-methyl-D-erythritol  (cytosol)

12. ATP: 4-(Cytidine 5'-diphospho)-2-C-methyl-D-erythritol (rxn03908), EC 2.7.1.148
   ATP + 4--cytidine5-diphospho-2-C-methyl-D-erythritol ⇌ ADP + 2-phospho-4--cytidine5-diphospho-2-C-methyl-D-erythritol  (cytosol)

13. 2-Phospho-4-(cytidine 5'-diphospho)-2-C-methyl-D-erythritol (rxn03910), EC 4.6.1.12
   2-phospho-4--cytidine5-diphospho-2-C-methyl-D-erythritol ⇌ 2-C-methyl-D-erythritol2-4-cyclodiphosphate + CMP  (cytosol)